One subsystem of Methylacidiphylum fumariolicum Pic - GEMv1.0.2 (cristalzucsd/Methylacidiphilum_fumariolicum), a genome-scale metabolic model of an organism or community that the file does not name: 6 reactions and 8 genes.
The model file names no subsystems; reactions are grouped by the subsystem or pathway that their identifiers have in BiGG, VMH, KEGG or MetaCyc, so a group may be only a fragment of its pathway.

1. Succinyl-CoA synthetase (ADP-forming), EC 6.2.1.5
   ATP + CoA + succinate <-> ADP + phosphate + succinyl-CoA  (cytosol)
   Genes: sucC or sucD
   Rhea 17664; KEGG R00405; MetaNetX MNXR188878

2. Malate dehydrogenase, EC 1.1.1.37
   (S)-malate + NAD+ <-> NADH + oxaloacetate + H+  (cytosol)
   Genes: mdh
   Rhea 21435; KEGG R00342; MetaNetX MNXR101439

3. Citrate synthase, EC 2.3.3.1, 2.3.3.16
   acetyl-CoA + oxaloacetate + H2O -> citrate + CoA + H+  (cytosol)
   Genes: KZZ20_RS01355
   Rhea 16846; KEGG R00351; MetaNetX MNXR190844

4. Aconitate hydratase, EC 4.2.1.3
   citrate <-> D-threo-isocitrate  (cytosol)
   Genes: acnA or KZZ20_RS09995
   Rhea 10339; KEGG R01324; MetaNetX MNXR191572

5. 2-Oxogluterate dehydrogenase, EC 1.2.1.105
   CoA + NAD+ + 2-oxoglutarate -> CO2 + NADH + succinyl-CoA  (cytosol)
   Genes: KZZ20_RS08035
   Rhea 27787; KEGG R08549; MetaNetX MNXR190634

6. Fumarase, EC 4.2.1.2
   (S)-malate <-> fumarate + H2O  (cytosol)
   Genes: fumC
   Rhea 12463; KEGG R01082; MetaNetX MNXR99705

Genes: sucC, sucD, mdh, KZZ20_RS08035, KZZ20_RS01355, acnA, KZZ20_RS09995, fumC

Subsystem: Citric Acid Cycle